One subsystem of HS_578T (SysBioChalmers/EnzymeConstrained_humanModels), a genome-scale metabolic model of Homo sapiens: 10 reactions and 8 genes.

1. HMR_8275, EC 2.4.1.206
   LacCer pool + UDP-N-acetylglucosamine => H+ + lc3Cer + UDP  (Golgi apparatus)
   Genes: B3GNT5

2. HMR_8276, EC 2.4.1.-
   lc3Cer + UDP-galactose => H+ + lc4Cer + UDP  (Golgi apparatus)
   Genes: B3GALT5

3. HMR_8318, EC 2.4.99.6
   CMP-N-acetylneuraminate + lc4Cer => acngalacglcgalgluside heparan sulfate + CMP + H+  (Golgi apparatus)
   Genes: ST3GAL4 or ST3GAL3

4. HMR_8277, EC 2.4.1.-
   lc3Cer + UDP-galactose => H+ + lactoneotetraosylceramide + UDP  (Golgi apparatus)
   Genes: B3GNT3

5. HMR_8278, EC 2.4.1.-
   lactoneotetraosylceramide + UDP-N-acetylglucosamine => H+ + nLc5Cer + UDP  (Golgi apparatus)
   Genes: B3GNT2

6. UDP-GlcNac:Betagal Beta-1, 3-N-Acetylglucosaminyltransferase 3, Golgi Apparatus
   nLc5Cer + UDP-galactose => H+ + nLc6Cer + UDP  (Golgi apparatus)
   Genes: B3GNT3
   Evidence: PMID 10072769

7. HMR_8305
   nLc6Cer + UDP-N-acetylglucosamine => H+ + nLc7Cer + UDP  (Golgi apparatus)
   Genes: B3GNT2

8. HMR_8316, EC 2.4.1.150
   nLc6Cer + UDP-N-acetylglucosamine => G00077 + H+ + UDP  (Golgi apparatus)
   Genes: GCNT2

9. HMR_8337, EC 2.4.99.10
   CMP-N-acetylneuraminate + nLc6Cer => CMP + H+ + VI3NeuAc-nLc6Cer  (Golgi apparatus)
   Genes: ST3GAL6

10. HMR_8325, EC 2.4.99.10
   CMP-N-acetylneuraminate + lactoneotetraosylceramide => CMP + H+ + sialyl-3-paragloboside  (Golgi apparatus)
   Genes: ST3GAL6

Subsystem: Blood group biosynthesis